One subsystem of Bacteroides dorei DSM 17855 (cgj-tang/MAMBO_MCMC_run), a genome-scale metabolic model of Phocaeicola dorei DSM 17855: 80 reactions and 12 genes.
The model file names no subsystems; reactions are grouped by the subsystem or pathway that their identifiers have in BiGG, VMH, KEGG or MetaCyc, so a group may be only a fragment of its pathway.

1. 1-tetradecanoyl-sn-glycerol 3-phosphate O-acyltransferase (n-C12:0), EC 2.3.1.51
   1-acyl-sn-glycerol 3-phosphate(2-) + Dodecanoyl-ACP (n-C12:0ACP) => acyl carrier protein + 1,2-didodecanoyl-sn-glycerol 3-phosphate  (cytosol)
   Genes: 0000000.0.peg.1898 [g41] or 0000000.0.peg.3384 [g42]

2. 2-methylbutanoyl-CoA[acyl-carrier-protein] transferase, EC 2.3.1.180
   2-methylbutanoyl-CoA(4-) + acyl carrier protein <=> 2-methylbutanoyl-ACP,2-methylbutyryl-ACP + CoA  (cytosol)
   Genes: 0000000.0.peg.776 [g5]

3. 14-methyl-hexa-decanoyl-ACP[acyl-carrier-protein] transferase, EC 2.3.1.180
   14-methyl-hexa-decanoyl-ACP + CoA <=> acyl carrier protein + fa12coa,Anteiso-C17:0 CoA Anteisoheptadecanoyl-CoA  (cytosol)
   Genes: 0000000.0.peg.776 [g5]

4. 12-methyl-tetra-decanoyl-ACP[acyl-carrier-protein] transferase, EC 2.3.1.180
   12-methyl-tetra-decanoyl-ACP + CoA <=> acyl carrier protein + fa4coa,Anteiso-C15:0 CoA Anteisopentadecanoyl-CoA  (cytosol)
   Genes: 0000000.0.peg.776 [g5]

5. 2-methylpropionyl-CoA[acyl-carrier-protein] transferase, EC 2.3.1.180
   acyl carrier protein + isobutyryl-CoA(4-) <=> 2-methylpropionyl-ACP,isobutyryl-ACP + CoA  (cytosol)
   Genes: 0000000.0.peg.776 [g5]

6. 14-methyl-pentadecanoyl-ACP[acyl-carrier-protein] transferase, EC 2.3.1.180
   14-methyl-pentadecanoyl-ACP + CoA <=> acyl carrier protein + fa6coa,Iso-C16:0 CoA Isohexadecanoyl-CoA  (cytosol)
   Genes: 0000000.0.peg.776 [g5]

7. 15-methyl-hexa-decanoyl-ACP[acyl-carrier-protein] transferase, EC 2.3.1.180
   15-methyl-hexa-decanoyl-ACP + CoA <=> acyl carrier protein + fa11coa, Iso-C17:0 CoA Isoheptadecanoyl-CoA  (cytosol)
   Genes: 0000000.0.peg.776 [g5]

8. 13-methyl-tetra-decanoyl-ACP[acyl-carrier-protein] transferase, EC 2.3.1.180
   13-methyl-tetra-decanoyl-ACP + CoA <=> acyl carrier protein + fa3coa,Iso-C15:0 CoA Isopentadecanoyl-CoA  (cytosol)
   Genes: 0000000.0.peg.776 [g5]

9. 12-methyl-tridecanoyl-ACP[acyl-carrier-protein] transferase, EC 2.3.1.180
   12-methyl-tridecanoyl-ACP + CoA <=> acyl carrier protein + fa1coa,Iso-C14:0 CoA Isotetradecanoyl-CoA  (cytosol)
   Genes: 0000000.0.peg.776 [g5]

10. 3-methylbutanoyl-CoA[acyl-carrier-protein] transferase, EC 2.3.1.180
   acyl carrier protein + Isovaleryl-CoA <=> 3-methylbutanoyl-ACP,isovaleryl-ACP + CoA  (cytosol)
   Genes: 0000000.0.peg.776 [g5]

11. hexadecanoyl-ACP[acyl-carrier-protein] transferase, EC 2.3.1.180
   CoA + Palmitoyl-ACP (n-C16:0ACP) <=> acyl carrier protein + Palmitoyl-CoA (n-C16:0CoA)  (cytosol)
   Genes: 0000000.0.peg.776 [g5]

12. stearyl-ACP[acyl-carrier-protein] transferase, EC 2.3.1.180
   CoA + Octadecanoyl-ACP (n-C18:0ACP) <=> acyl carrier protein + Stearoyl-CoA (n-C18:0CoA)  (cytosol)
   Genes: 0000000.0.peg.776 [g5]

13. tetradecanoyl-ACP[acyl-carrier-protein] transferase, EC 2.3.1.180
   CoA + Myristoyl-ACP (n-C14:0ACP) <=> acyl carrier protein + Tetradecanoyl-CoA (n-C14:0CoA)  (cytosol)
   Genes: 0000000.0.peg.776 [g5]

14. myristoyl-1-acylglycerol-3-phosphate O-acyltransferase, EC 2.3.1.51
   1-tetradecanoyl-sn-glycerol 3-phosphate + Tetradecanoyl-CoA (n-C14:0CoA) => CoA + 1,2-ditetradecanoyl-sn-glycerol 3-phosphate  (cytosol)
   Genes: 0000000.0.peg.1898 [g41] or 0000000.0.peg.3384 [g42]

15. CDP-diacylglycerol synthetase (n-C14:0), EC 2.7.7.41
   CTP + H+ + 1,2-ditetradecanoyl-sn-glycerol 3-phosphate => CDP-1,2-ditetradecanoylglycerol + Diphosphate  (cytosol)
   Genes: 0000000.0.peg.2742 [g219]

16. stearoyl-1-acylglycerol-3-phosphate O-acyltransferase, EC 2.3.1.51
   1-octadecanoyl-sn-glycerol 3-phosphate + Stearoyl-CoA (n-C18:0CoA) => CoA + 1,2-dioctadecanoyl-sn-glycerol 3-phosphate  (cytosol)
   Genes: 0000000.0.peg.1898 [g41] or 0000000.0.peg.3384 [g42]

17. CDP-diacylglycerol synthetase (n-C18:0), EC 2.7.7.41
   CTP + H+ + 1,2-dioctadecanoyl-sn-glycerol 3-phosphate => CDP-1,2-dioctadecanoylglycerol + Diphosphate  (cytosol)
   Genes: 0000000.0.peg.2742 [g219]

18. palmitoyl-1-acylglycerol-3-phosphate O-acyltransferase, EC 2.3.1.51
   1-hexadecanoyl-sn-glycerol 3-phosphate + Palmitoyl-CoA (n-C16:0CoA) => CoA + 1,2-dihexadecanoyl-sn-glycerol 3-phosphate  (cytosol)
   Genes: 0000000.0.peg.1898 [g41] or 0000000.0.peg.3384 [g42]

19. CDP-diacylglycerol synthetase (n-C16:0), EC 2.7.7.41
   CTP + H+ + 1,2-dihexadecanoyl-sn-glycerol 3-phosphate => CDP-1,2-dihexadecanoylglycerol + Diphosphate  (cytosol)
   Genes: 0000000.0.peg.2742 [g219]

20. isotetradecanoyl-1-acylglycerol-3-phosphate O-acyltransferase, EC 2.3.1.51
   1-isotetradecanoyl-sn-glycerol 3-phosphate (12-methyl-tridecanoyl, iso-C14) + fa1coa,Iso-C14:0 CoA Isotetradecanoyl-CoA => CoA + H+ + 1,2-diisotetradecanoyl-sn-glycerol 3-phosphate (12-methyl-tridecanoyl, iso-C14)  (cytosol)
   Genes: 0000000.0.peg.1898 [g41] or 0000000.0.peg.3384 [g42]

21. isotetradecanoyl-phosphatidate cytidylyltransferase, EC 2.7.7.41
   CTP + H+ + 1,2-diisotetradecanoyl-sn-glycerol 3-phosphate (12-methyl-tridecanoyl, iso-C14) => CDP-1,2-diisotetradecanoylglycerol (12-methyl-tridecanoyl, iso-C14) + Diphosphate  (cytosol)
   Genes: 0000000.0.peg.2742 [g219]

22. isopentadecanoyl-1-acylglycerol-3-phosphate O-acyltransferase, EC 2.3.1.51
   1-isopentadecanoyl-sn-glycerol 3-phosphate (13-methyl-tetradecanoyl, iso-C15) + fa3coa,Iso-C15:0 CoA Isopentadecanoyl-CoA => CoA + H+ + 1,2-diisopentadecanoyl-sn-glycerol 3-phosphate (13-methyl-tetradecanoyl, iso-C15)  (cytosol)
   Genes: 0000000.0.peg.1898 [g41] or 0000000.0.peg.3384 [g42]

23. isopentadecanoyl-phosphatidate cytidylyltransferase, EC 2.7.7.41
   CTP + H+ + 1,2-diisopentadecanoyl-sn-glycerol 3-phosphate (13-methyl-tetradecanoyl, iso-C15) => CDP-1,2-diisopentadecanoylglycerol (13-methyl-tetradecanoyl, iso-C15) + Diphosphate  (cytosol)
   Genes: 0000000.0.peg.2742 [g219]

24. isoheptadecanoyl-1-acylglycerol-3-phosphate O-acyltransferase, EC 2.3.1.51
   1-isoheptadecanoyl-sn-glycerol 3-phosphate (15-methyl-hexadecanoyl, iso-C17) + fa11coa, Iso-C17:0 CoA Isoheptadecanoyl-CoA => CoA + 1,2-diisoheptadecanoyl-sn-glycerol 3-phosphate (15-methyl-hexadecanoyl, iso-C17)  (cytosol)
   Genes: 0000000.0.peg.1898 [g41] or 0000000.0.peg.3384 [g42]

25. isoheptadecanoyl-phosphatidate cytidylyltransferase, EC 2.7.7.41
   CTP + H+ + 1,2-diisoheptadecanoyl-sn-glycerol 3-phosphate (15-methyl-hexadecanoyl, iso-C17) => CDP-1,2-diisoheptadecanoylglycerol (15-methyl-hexadecanoyl, iso-C17) + Diphosphate  (cytosol)
   Genes: 0000000.0.peg.2742 [g219]

26. isohexadecanoyl-1-acylglycerol-3-phosphate O-acyltransferase, EC 2.3.1.51
   1-isohexadecanoyl-sn-glycerol 3-phosphate (14-methyl-pentadecanoyl, iso-C16) + fa6coa,Iso-C16:0 CoA Isohexadecanoyl-CoA => CoA + H+ + 1,2-diisohexadecanoyl-sn-glycerol 3-phosphate (14-methyl-pentadecanoyl, iso-C16)  (cytosol)
   Genes: 0000000.0.peg.1898 [g41] or 0000000.0.peg.3384 [g42]

27. isohexadecanoyl-phosphatidate cytidylyltransferase, EC 2.7.7.41
   CTP + H+ + 1,2-diisohexadecanoyl-sn-glycerol 3-phosphate (14-methyl-pentadecanoyl, iso-C16) => CDP-1,2-diisohexadecanoylglycerol (14-methyl-pentadecanoyl, iso-C16) + Diphosphate  (cytosol)
   Genes: 0000000.0.peg.2742 [g219]

28. anteisopentadecanoyl-1-acylglycerol-3-phosphate O-acyltransferase, EC 2.3.1.51
   1-anteisopentadecanoyl-sn-glycerol 3-phosphate (12-methyl-tetradecanoyl, anteiso-C15) + fa4coa,Anteiso-C15:0 CoA Anteisopentadecanoyl-CoA => CoA + H+ + 1,2-dianteisopentadecanoyl-sn-glycerol 3-phosphate (12-methyl-tetradecanoyl, anteiso-C15)  (cytosol)
   Genes: 0000000.0.peg.1898 [g41] or 0000000.0.peg.3384 [g42]

29. anteisopentadecanoyl-phosphatidate cytidylyltransferase, EC 2.7.7.41
   CTP + H+ + 1,2-dianteisopentadecanoyl-sn-glycerol 3-phosphate (12-methyl-tetradecanoyl, anteiso-C15) => CDP-1,2-dianteisopentadecanoylglycerol (12-methyl-tetradecanoyl, anteiso-C15) + Diphosphate  (cytosol)
   Genes: 0000000.0.peg.2742 [g219]

30. anteisoheptadecanoyl-1-acylglycerol-3-phosphate O-acyltransferase, EC 2.3.1.51
   1-anteisoheptadecanoyl-sn-glycerol 3-phosphate (14-methyl-hexadecanoyl, anteiso-C17) + fa12coa,Anteiso-C17:0 CoA Anteisoheptadecanoyl-CoA => CoA + 1,2-dianteisoheptadecanoyl-sn-glycerol 3-phosphate (14-methyl-hexadecanoyl, anteiso-C17)  (cytosol)
   Genes: 0000000.0.peg.1898 [g41] or 0000000.0.peg.3384 [g42]

31. anteisoheptadecanoyl-phosphatidate cytidylyltransferase, EC 2.7.7.41
   CTP + H+ + 1,2-dianteisoheptadecanoyl-sn-glycerol 3-phosphate (14-methyl-hexadecanoyl, anteiso-C17) => CDP-1,2-dianteisoheptadecanoylglycerol (14-methyl-hexadecanoyl, anteiso-C17) + Diphosphate  (cytosol)
   Genes: 0000000.0.peg.2742 [g219]

32. CDP-diacylglycerol synthetase (n-C12:0), EC 2.7.7.41
   CTP + H+ + 1,2-didodecanoyl-sn-glycerol 3-phosphate => CDP-1,2-didodecanoylglycerol + Diphosphate  (cytosol)
   Genes: 0000000.0.peg.2742 [g219]

33. 1-tetradecanoyl-sn-glycerol 3-phosphate O-acyltransferase (n-C14:0), EC 2.3.1.51
   1-tetradecanoyl-sn-glycerol 3-phosphate + Myristoyl-ACP (n-C14:0ACP) => acyl carrier protein + 1,2-ditetradecanoyl-sn-glycerol 3-phosphate  (cytosol)
   Genes: 0000000.0.peg.1898 [g41] or 0000000.0.peg.3384 [g42]

34. 1-tetradec-7-enoyl-sn-glycerol 3-phosphate O-acyltransferase (n-C14:1), EC 2.3.1.51
   1-tetradec-7-enoyl-sn-glycerol 3-phosphate + cis-tetradec-7-enoyl-[acyl-carrier protein] (n-C14:1) => acyl carrier protein + 1,2-ditetradec-7-enoyl-sn-glycerol 3-phosphate  (cytosol)
   Genes: 0000000.0.peg.1898 [g41] or 0000000.0.peg.3384 [g42]

35. CDP-diacylglycerol synthetase (n-C14:1), EC 2.7.7.41
   CTP + H+ + 1,2-ditetradec-7-enoyl-sn-glycerol 3-phosphate => CDP-1,2-ditetradec-7-enoylglycerol + Diphosphate  (cytosol)
   Genes: 0000000.0.peg.2742 [g219]

36. 1-hexadecanoyl-sn-glycerol 3-phosphate O-acyltransferase (n-C16:0), EC 2.3.1.51
   1-hexadecanoyl-sn-glycerol 3-phosphate + Palmitoyl-ACP (n-C16:0ACP) => acyl carrier protein + 1,2-dihexadecanoyl-sn-glycerol 3-phosphate  (cytosol)
   Genes: 0000000.0.peg.1898 [g41] or 0000000.0.peg.3384 [g42]

37. 1-hexadec-7-enoyl-sn-glycerol 3-phosphate O-acyltransferase (n-C16:1), EC 2.3.1.51
   1-hexadec-9-enoyl-sn-glycerol 3-phosphate + cis-hexadec-9-enoyl-[acyl-carrier protein] (n-C16:1) => acyl carrier protein + 1,2-dihexadec-9-enoyl-sn-glycerol 3-phosphate  (cytosol)
   Genes: 0000000.0.peg.1898 [g41] or 0000000.0.peg.3384 [g42]

38. CDP-diacylglycerol synthetase (n-C16:1), EC 2.7.7.41
   CTP + H+ + 1,2-dihexadec-9-enoyl-sn-glycerol 3-phosphate => CDP-1,2-dihexadec-9-enoylglycerol + Diphosphate  (cytosol)
   Genes: 0000000.0.peg.2742 [g219]

39. 1-octadecanoyl-sn-glycerol 3-phosphate O-acyltransferase (n-C18:0), EC 2.3.1.51
   1-octadecanoyl-sn-glycerol 3-phosphate + Octadecanoyl-ACP (n-C18:0ACP) => acyl carrier protein + 1,2-dioctadecanoyl-sn-glycerol 3-phosphate  (cytosol)
   Genes: 0000000.0.peg.1898 [g41] or 0000000.0.peg.3384 [g42]

40. 1-octadec-7-enoyl-sn-glycerol 3-phosphate O-acyltransferase (n-C18:1), EC 2.3.1.51
   1-octadec-11-enoyl-sn-glycerol 3-phosphate + cis-octadec-11-enoyl-[acyl-carrier protein] (n-C18:1) => acyl carrier protein + 1,2-dioctadec-11-enoyl-sn-glycerol 3-phosphate  (cytosol)
   Genes: 0000000.0.peg.1898 [g41] or 0000000.0.peg.3384 [g42]

41. CDP-diacylglycerol synthetase (n-C18:1), EC 2.7.7.41
   CTP + H+ + 1,2-dioctadec-11-enoyl-sn-glycerol 3-phosphate => CDP-1,2-dioctadec-11-enoylglycerol + Diphosphate  (cytosol)
   Genes: 0000000.0.peg.2742 [g219]

42. myristoyl-cardiolipin synthase, EC 2.7.8.-
   2 Phosphatidylglycerol (ditetradecanoyl, n-C14:0) <=> cardiolipin (tetratetradecanoyl, n-C14:0) + Glycerol  (cytosol)
   Genes: 0000000.0.peg.2759 [g191] or 0000000.0.peg.2825 [g192]

43. palmitoyl-cardiolipin synthase, EC 2.7.8.-
   2 Phosphatidylglycerol (dihexadecanoyl, n-C16:0) <=> cardiolipin (tetrahexadecanoyl, n-C16:0) + Glycerol  (cytosol)
   Genes: 0000000.0.peg.2759 [g191] or 0000000.0.peg.2825 [g192]

44. stearoyl-cardiolipin synthase, EC 2.7.8.-
   2 Phosphatidylglycerol (dioctadecanoyl, n-C18:0) <=> cardiolipin (tetraoctadecanoyl, n-C18:0) + Glycerol  (cytosol)
   Genes: 0000000.0.peg.2759 [g191] or 0000000.0.peg.2825 [g192]

45. anteisopentadecanoyl-cardiolipin synthase, EC 2.7.8.-
   2 Phosphatidylglycerol (12-methyl-tetradecanoyl, anteiso-C15) <=> cardiolipin (12-methyl-tetradecanoyl, anteiso-C15) + Glycerol  (cytosol)
   Genes: 0000000.0.peg.2759 [g191] or 0000000.0.peg.2825 [g192]

46. anteisoheptadecanoyl-cardiolipin synthase, EC 2.7.8.-
   2 Phosphatidylglycerol (14-methyl-hexadecanoyl, anteiso-C17) <=> cardiolipin (14-methyl-hexadecanoyl, anteiso-C17) + Glycerol  (cytosol)
   Genes: 0000000.0.peg.2759 [g191] or 0000000.0.peg.2825 [g192]

47. isotetradecanoyl-cardiolipin synthase, EC 2.7.8.-
   2 Phosphatidylglycerol (12-methyltridecanoyl, iso-C14) <=> cardiolipin (12-methyl-tridecanoyl, iso-C14) + Glycerol  (cytosol)
   Genes: 0000000.0.peg.2759 [g191] or 0000000.0.peg.2825 [g192]

48. isopentadecanoyl-cardiolipin synthase, EC 2.7.8.-
   2 Phosphatidylglycerol (13-methyltetradecanoyl, iso-C15) <=> cardiolipin (13-methyl-tetradecanoyl, iso-C15) + Glycerol  (cytosol)
   Genes: 0000000.0.peg.2759 [g191] or 0000000.0.peg.2825 [g192]

49. isohexadecanoyl-cardiolipin synthase, EC 2.7.8.-
   2 Phosphatidylglycerol (14-methylpentadecanoyl, iso-C16) <=> cardiolipin (14-methyl-pentadecanoyl, iso-C16) + Glycerol  (cytosol)
   Genes: 0000000.0.peg.2759 [g191] or 0000000.0.peg.2825 [g192]

50. isoheptadecanoyl-cardiolipin synthase, EC 2.7.8.-
   2 Phosphatidylglycerol (15-methyl-hexadecanoyl, iso-C17) <=> cardiolipin (15-methyl-hexadecanoyl, iso-C17) + Glycerol  (cytosol)
   Genes: 0000000.0.peg.2759 [g191] or 0000000.0.peg.2825 [g192]

51. diacylglycerol kinase (n-C12:0), EC 2.7.1.107
   1,2-Diacyl-sn-glycerol (didodecanoyl, n-C12:0) + ATP => ADP + H+ + 1,2-didodecanoyl-sn-glycerol 3-phosphate  (cytosol)
   Genes: 0000000.0.peg.4093 [g215]

52. diacylglycerol kinase (n-C14:0), EC 2.7.1.107
   1,2-Diacyl-sn-glycerol (ditetradecanoyl, n-C14:0) + ATP => ADP + H+ + 1,2-ditetradecanoyl-sn-glycerol 3-phosphate  (cytosol)
   Genes: 0000000.0.peg.4093 [g215]

53. diacylglycerol kinase (n-C14:1), EC 2.7.1.107
   1,2-Diacyl-sn-glycerol (ditetradec-7-enoyl, n-C14:1) + ATP => ADP + H+ + 1,2-ditetradec-7-enoyl-sn-glycerol 3-phosphate  (cytosol)
   Genes: 0000000.0.peg.4093 [g215]

54. diacylglycerol kinase (n-C16:0), EC 2.7.1.107
   1,2-Diacyl-sn-glycerol (dihexadecanoyl, n-C16:0) + ATP => ADP + H+ + 1,2-dihexadecanoyl-sn-glycerol 3-phosphate  (cytosol)
   Genes: 0000000.0.peg.4093 [g215]

55. diacylglycerol kinase (n-C16:1), EC 2.7.1.107
   1,2-Diacyl-sn-glycerol (dihexadec-9-enoyl, n-C16:1) + ATP => ADP + H+ + 1,2-dihexadec-9-enoyl-sn-glycerol 3-phosphate  (cytosol)
   Genes: 0000000.0.peg.4093 [g215]

56. diacylglycerol kinase (n-C18:0), EC 2.7.1.107
   1,2-Diacyl-sn-glycerol (dioctadecanoyl, n-C18:0) + ATP => ADP + H+ + 1,2-dioctadecanoyl-sn-glycerol 3-phosphate  (cytosol)
   Genes: 0000000.0.peg.4093 [g215]

57. diacylglycerol kinase (n-C18:1), EC 2.7.1.107
   1,2-Diacyl-sn-glycerol (dioctadec-11-enoyl, n-C18:1) + ATP => ADP + H+ + 1,2-dioctadec-11-enoyl-sn-glycerol 3-phosphate  (cytosol)
   Genes: 0000000.0.peg.4093 [g215]

58. Glycerophosphodiester phosphodiesterase (Glycerophosphocholine), EC 3.1.4.46
   sn-Glycero-3-phosphocholine + H2O => Choline + Glycerol 3-phosphate + H+  (cytosol)
   Genes: 0000000.0.peg.1504 [g367] or 0000000.0.peg.3210 [g368] or 0000000.0.peg.4259 [g369]

59. glycerol-3-phosphate dehydrogenase (NAD), EC 1.1.1.94
   Glycerol 3-phosphate + NAD+ <=> Dihydroxyacetone phosphate + H+ + NADH  (cytosol)
   Genes: 0000000.0.peg.667 [g308]

60. Glycerophosphodiester phosphodiesterase (Glycerophosphoethanolamine), EC 3.1.4.46
   sn-Glycero-3-phosphoethanolamine + H2O => etha + Glycerol 3-phosphate + H+  (cytosol)
   Genes: 0000000.0.peg.1504 [g367] or 0000000.0.peg.3210 [g368] or 0000000.0.peg.4259 [g369]

61. Glycerophosphodiester phosphodiesterase (Glycerophosphoglycerol), EC 3.1.4.46
   Glycerophosphoglycerol + H2O => Glycerol 3-phosphate + Glycerol + H+  (cytosol)
   Genes: 0000000.0.peg.1504 [g367] or 0000000.0.peg.3210 [g368] or 0000000.0.peg.4259 [g369]

62. anteisoheptadecanoyl-Diacylglycerol kinase, EC 2.7.1.107
   1,2-Dianteisoheptadecanoyl-sn-glycerol + ATP => ADP + H+ + 1,2-dianteisoheptadecanoyl-sn-glycerol 3-phosphate (14-methyl-hexadecanoyl, anteiso-C17)  (cytosol)
   Genes: 0000000.0.peg.4093 [g215]

63. anteisopentadecanoyl-Diacylglycerol kinase, EC 2.7.1.107
   1,2-Dianteisopentadecanoyl-sn-glycerol + ATP => ADP + H+ + 1,2-dianteisopentadecanoyl-sn-glycerol 3-phosphate (12-methyl-tetradecanoyl, anteiso-C15)  (cytosol)
   Genes: 0000000.0.peg.4093 [g215]

64. isoheptadecanoyl-Diacylglycerol kinase, EC 2.7.1.107
   1,2-Diisoheptadecanoyl-sn-glycerol + ATP => ADP + H+ + 1,2-diisoheptadecanoyl-sn-glycerol 3-phosphate (15-methyl-hexadecanoyl, iso-C17)  (cytosol)
   Genes: 0000000.0.peg.4093 [g215]

65. isohexadecanoyl-Diacylglycerol kinase, EC 2.7.1.107
   1,2-Diisohexadecanoyl-sn-glycerol + ATP => ADP + H+ + 1,2-diisohexadecanoyl-sn-glycerol 3-phosphate (14-methyl-pentadecanoyl, iso-C16)  (cytosol)
   Genes: 0000000.0.peg.4093 [g215]

66. isopentadecanoyl-Diacylglycerol kinase, EC 2.7.1.107
   1,2-Diisopentadecanoyl-sn-glycerol + ATP => ADP + H+ + 1,2-diisopentadecanoyl-sn-glycerol 3-phosphate (13-methyl-tetradecanoyl, iso-C15)  (cytosol)
   Genes: 0000000.0.peg.4093 [g215]

67. isotetradecanoyl-Diacylglycerol kinase, EC 2.7.1.107
   1,2-Diisotetradecanoyl-sn-glycerol + ATP => ADP + H+ + 1,2-diisotetradecanoyl-sn-glycerol 3-phosphate (12-methyl-tridecanoyl, iso-C14)  (cytosol)
   Genes: 0000000.0.peg.4093 [g215]

68. Phosphatidylserine decarboxylase (n-C12:0), EC 4.1.1.65
   H+ + phosphatidylserine (didodecanoyl, n-C12:0) => CO2 + phosphatidylethanolamine (didodecanoyl, n-C12:0)  (cytosol)
   Genes: 0000000.0.peg.2784 [g606]

69. Phosphatidylserine decarboxylase (n-C14:0), EC 4.1.1.65
   H+ + phosphatidylserine (ditetradecanoyl, n-C14:0) => CO2 + phosphatidylethanolamine (ditetradecanoyl, n-C14:0)  (cytosol)
   Genes: 0000000.0.peg.2784 [g606]

70. Phosphatidylserine decarboxylase (n-C14:1), EC 4.1.1.65
   H+ + phosphatidylserine (ditetradec-7-enoyl, n-C14:1) => CO2 + phosphatidylethanolamine (ditetradec-7-enoyl, n-C14:1)  (cytosol)
   Genes: 0000000.0.peg.2784 [g606]

71. Phosphatidylserine decarboxylase (n-C16:0), EC 4.1.1.65
   H+ + phosphatidylserine (dihexadecanoyl, n-C16:0) => CO2 + phosphatidylethanolamine (dihexadecanoyl, n-C16:0)  (cytosol)
   Genes: 0000000.0.peg.2784 [g606]

72. Phosphatidylserine decarboxylase (n-C16:1), EC 4.1.1.65
   H+ + phosphatidylserine (dihexadec-9-enoyl, n-C16:1) => CO2 + phosphatidylethanolamine (dihexadec-9enoyl, n-C16:1)  (cytosol)
   Genes: 0000000.0.peg.2784 [g606]

73. Phosphatidylserine decarboxylase (n-C18:0), EC 4.1.1.65
   H+ + phosphatidylserine (dioctadecanoyl, n-C18:0) => CO2 + phosphatidylethanolamine (dioctadecanoyl, n-C18:0)  (cytosol)
   Genes: 0000000.0.peg.2784 [g606]

74. Phosphatidylserine decarboxylase (n-C18:1), EC 4.1.1.65
   H+ + phosphatidylserine (dioctadec-11-enoyl, n-C18:1) => CO2 + phosphatidylethanolamine (dioctadec-11-enoyl, n-C18:1)  (cytosol)
   Genes: 0000000.0.peg.2784 [g606]

75. anteisopentadecanoyl-phosphatidylserine decarboxylase, EC 4.1.1.65
   H+ + Phosphatidylserine (12-methyl-tetradecanoyl, anteiso-C15) => CO2 + Phosphatidylethanolamine (12-methyl-tetradecanoyl, anteiso-C15)  (cytosol)
   Genes: 0000000.0.peg.2784 [g606]

76. anteisoheptadecanoyl-phosphatidylserine decarboxylase, EC 4.1.1.65
   H+ + Phosphatidylserine (14-methyl-hexadecanoyl, anteiso-C17) => CO2 + Phosphatidylethanolamine (14-methyl-hexadecanoyl, anteiso-C17)  (cytosol)
   Genes: 0000000.0.peg.2784 [g606]

77. isotetradecanoyl-phosphatidylserine decarboxylase, EC 4.1.1.65
   H+ + Phosphatidylserine (12-methyl-tridecanoyl, iso-C14) => CO2 + Phosphatidylethanolamine (12-methyl-tridecanoyl, iso-C14)  (cytosol)
   Genes: 0000000.0.peg.2784 [g606]

78. isopentadecanoyl-phosphatidylserine decarboxylase, EC 4.1.1.65
   H+ + Phosphatidylserine (13-methyl-tetradecanoyl, iso-C15) => CO2 + Phosphatidylethanolamine (13-methyl-tetradecanoyl, iso-C15)  (cytosol)
   Genes: 0000000.0.peg.2784 [g606]

79. isohexadecanoyl-phosphatidylserine decarboxylase, EC 4.1.1.65
   H+ + Phosphatidylserine (14-methyl-pentadecanoyl, iso-C16) => CO2 + Phosphatidylethanolamine (14-methyl-pentadecanoyl, iso-C16)  (cytosol)
   Genes: 0000000.0.peg.2784 [g606]

80. isoheptadecanoyl-phosphatidylserine decarboxylase, EC 4.1.1.65
   H+ + Phosphatidylserine (15-methyl-hexadecanoyl, iso-C17) => CO2 + Phosphatidylethanolamine (15-methyl-hexadecanoyl, iso-C17)  (cytosol)
   Genes: 0000000.0.peg.2784 [g606]

Genes: 0000000.0.peg.776, 0000000.0.peg.1898, 0000000.0.peg.3384, 0000000.0.peg.2759, 0000000.0.peg.2825, 0000000.0.peg.4093, 0000000.0.peg.2742, 0000000.0.peg.667, 0000000.0.peg.1504, 0000000.0.peg.3210, 0000000.0.peg.4259, 0000000.0.peg.2784

Subsystem: Glycerophospholipid metabolism